One subsystem of Lactobacillus rhamnosus strain Lrh20 (Tjmoutinho/Lactobacillus), a genome-scale metabolic model of Lacticaseibacillus rhamnosus: 18 reactions and 25 genes.
The model file names no subsystems; reactions are grouped by the subsystem or pathway that their identifiers have in BiGG, VMH, KEGG or MetaCyc, so a group may be only a fragment of its pathway.

1. beta-D-Glucose:NAD+ 1-oxoreductase, EC 1.1.1.118, 1.1.1.47
   NAD + beta-D-Glucose ⇌ NADH + H+ + Gluconolactone  (cytosol)
   Genes: 47715_._145_._peg_._199 or 47715_._145_._peg_._199

2. beta-D-Glucose:NADP+ 1-oxoreductase, EC 1.1.1.119, 1.1.1.47
   NADP + beta-D-Glucose ⇌ NADPH + H+ + Gluconolactone  (cytosol)
   Genes: 47715_._145_._peg_._199 or 47715_._145_._peg_._199

3. ATP:D-ribose 5-phosphotransferase, EC 2.7.1.15
   ATP + D-Ribose ⇌ ADP + H+ + ribose-5-phosphate  (cytosol)
   Genes: 47715_._145_._peg_._1749

4. ATP:D-ribose-5-phosphate diphosphotransferase, EC 2.7.6.1
   ATP + ribose-5-phosphate ⇌ AMP + H+ + PRPP  (cytosol)
   Genes: 47715_._145_._peg_._1600 or 47715_._145_._peg_._2214

5. D-Ribose 1,5-phosphomutase, EC 5.4.2.2, 5.4.2.7
   Ribose 1-phosphate ⇌ ribose-5-phosphate  (cytosol)
   Genes: (47715_._145_._peg_._1684 or 47715_._145_._peg_._30) or 47715_._145_._peg_._1223

6. ATP:2-dehydro-3-deoxy-D-gluconate 6-phosphotransferase, EC 2.7.1.178, 2.7.1.45
   ATP + 2-keto-3-deoxygluconate ⇌ ADP + H+ + 2-Keto-3-deoxy-6-phosphogluconate  (cytosol)
   Genes: 47715_._145_._peg_._1741 or 47715_._145_._peg_._656

7. 2-dehydro-3-deoxy-D-gluconate-6-phosphate D-glyceraldehyde-3-phosphate-lyase, EC 4.1.2.-, 4.1.2.14
   2-Keto-3-deoxy-6-phosphogluconate ⇌ Pyruvate + Glyceraldehyde3-phosphate  (cytosol)
   Genes: (47715_._145_._peg_._1945 or 47715_._145_._peg_._1953 or 47715_._145_._peg_._454 or 47715_._145_._peg_._455) and (47715_._145_._peg_._1953 or 47715_._145_._peg_._454)

8. sedoheptulose-7-phosphate:D-glyceraldehyde-3-phosphate glyceronetransferase, EC 2.2.1.2
   Glyceraldehyde3-phosphate + Sedoheptulose7-phosphate ⇌ D-fructose-6-phosphate + D-Erythrose4-phosphate  (cytosol)
   Genes: 47715_._145_._peg_._482

9. 2-deoxy-D-ribose-5-phosphate acetaldehyde-lyase (D-glyceraldehyde-3-phosphate-forming), EC 4.1.2.4
   deoxyribose-5-phosphate ⇌ Acetaldehyde + Glyceraldehyde3-phosphate  (cytosol)
   Genes: 47715_._145_._peg_._1683 or 47715_._145_._peg_._2335

10. ATP:(R)-glycerate 2-phosphotransferase, EC 2.7.1.-, 2.7.1.165, 2.7.1.31
   ATP + Glycerate ⇌ ADP + H+ + 2-Phospho-D-glycerate  (cytosol)
   Genes: 47715_._145_._peg_._740

11. 2-Deoxy-D-ribose 1-phosphate 1,5-phosphomutase, EC 5.4.2.7
   deoxyribose-1-phosphate ⇌ deoxyribose-5-phosphate  (cytosol)
   Genes: 47715_._145_._peg_._1684 or 47715_._145_._peg_._30

12. Deoxyribokinase, EC 2.7.1.15
   ADP + H+ + deoxyribose-5-phosphate ⇌ ATP + Thyminose  (cytosol)
   Genes: 47715_._145_._peg_._1749

13. ATP:D-Gluconate 6-phosphotransferase, EC 2.7.1.12
   ATP + GLCN ⇌ ADP + H+ + 6-Phospho-D-gluconate  (cytosol)
   Genes: 47715_._145_._peg_._2136 or 47715_._145_._peg_._2136

14. 6-Phospho-D-gluconate:NADP+ 2-oxidoreductase (decarboxylating), EC 1.1.1.351, 1.1.1.44
   NADP + 6-Phospho-D-gluconate → NADPH + CO2 + D-Ribulose5-phosphate  (cytosol)
   Genes: 47715_._145_._peg_._1536 or 47715_._145_._peg_._2135

15. D-Ribulose-5-phosphate 3-epimerase, EC 5.1.3.1
   D-Ribulose5-phosphate ⇌ D-Xylulose5-phosphate  (cytosol)
   Genes: 47715_._145_._peg_._1474 or 47715_._145_._peg_._1899

16. D-Xylulose 5-phosphate D-glyceraldehyde-3-phosphate-lyase (adding phosphate; acetyl-phosphate-forming), EC 4.1.2.22, 4.1.2.9
   Phosphate + D-Xylulose5-phosphate → H2O + Glyceraldehyde3-phosphate + Acetylphosphate  (cytosol)
   Genes: 47715_._145_._peg_._2874

17. beta-D-Glucose-6-phosphate:NADP+ 1-oxoreductase, EC 1.1.1.49
   NADP + beta-D-Glucose 6-phosphate ⇌ NADPH + H+ + 6-phospho-D-glucono-1-5-lactone  (cytosol)
   Genes: 47715_._145_._peg_._2609

18. 6-Phospho-D-glucono-1,5-lactone lactonohydrolase, EC 3.1.1.31
   H2O + 6-phospho-D-glucono-1-5-lactone → H+ + 6-Phospho-D-gluconate  (cytosol)
   Genes: 47715_._145_._peg_._1137

Subsystem: Pentose phosphate pathway